Path2Models BMID000000141561: Reactions with no subsystem (part 3 of 4)
Organism: Lactobacillus reuteri (strain ATCC 55730 / SD2112)
610 reactions and 543 genes.

reaction | equation | compartment | EC | gene rule | PMID
MNXR23439_i | H2O + 8-hydroxypurine <-> 6,8-dihydroxypurine | intracellular | - | - | -
MNXR63612_i | H2O + 6,8-dihydroxypurine <-> 4 H(+) + urate | intracellular | - | - | -
MNXR26379_i | 2 H(+) + NADH(2-) + urate <-> 9H-xanthine + H2O + NAD(+) | intracellular | 1.17.1.4 | - | -
RXN66-479 | phytenal: C20H38O + NAD(+) + H2O <-> phytenate: C20H37O2 + NADH(2-) + 2 H(+) | intracellular | - | MetaCyc_GH1M_964_MONOMER | -
MNXR9877_i | 2 H(+) + AMP + NMNH <-> NADH(2-) + H2O | intracellular | 3.6.1.18, 3.6.1.22, 3.6.1.9 | MetaCyc_GH1M_1121_MONOMER or MetaCyc_GH1M_1122_MONOMER or MetaCyc_GH1M_1123_MONOMER | -
MNXR24001_i | H2O + NAD(+) + 3-dimethylsulfoniopropionaldehyde <-> 2 H(+) + NADH(2-) + S,S-dimethyl-beta-propiothetin | intracellular | 1.2.1.3 | MetaCyc_GH1M_964_MONOMER | -
MNXR22555_i | H2O + D-glyceraldehyde 3-phosphate + NAD(+) <-> 2 H(+) + NADH(2-) + 3-phospho-D-glycerate | intracellular | 1.2.1.3 | MetaCyc_GH1M_964_MONOMER | -
MNXR62414_i | 2 H(+) + NADH(2-) + (2-trans-6-trans)-farnesoate <-> (2E,6E)-farnesal + H2O + NAD(+) | intracellular | 1.2.1.3 | MetaCyc_GH1M_964_MONOMER | -
MNXR20704_i | H2O + octanal + NAD(+) <-> 2 H(+) + NADH(2-) + octanoate | intracellular | 1.2.1.3 | MetaCyc_GH1M_964_MONOMER | -
MNXR22320_i | H(+) + NADH(2-) + 3,24-dioxocholest-4-en-26-oyl-CoA <-> NAD(+) + 24-hydroxy-3-oxocholest-4-en-26-oyl-CoA | intracellular | 1.1.1.35 | MetaCyc_GH1M_1294_MONOMER | -
MNXR61444_i | H(+) + NADH(2-) + 3-oxo-fatty acyl-CoA(4-) <-> a (3S)-3-hydroxyacyl-CoA + NAD(+) | intracellular | 1.1.1.211, 1.1.1.35 | MetaCyc_GH1M_1294_MONOMER | -
MNXR63220_i | H2O + fatty aldehyde + NAD(+) <-> H(+) + NADH(2-) + fatty acid anion | intracellular | 1.2.1.3 | MetaCyc_GH1M_964_MONOMER | -
MNXR10704_i: Acyl-CoA hydrolase | H2O + acyl-CoA <-> H(+) + CoA + fatty acid anion | intracellular | 3.1.2.18, 3.1.2.19, 3.1.2.20 | MetaCyc_GH1M_1659_MONOMER | -
MNXR64148_i | H2O + fatty aldehyde + NAD(+) <-> 2 H(+) + NADH(2-) + a straight chain 2,3,4-saturated fatty acid | intracellular | 1.2.1.- | - | -
MNXR22345_i | H(+) + NADH(2-) + 3-[(3aS,4S,5R,7aS)-5-hydroxy-7a-methyl-1-oxo-octahydro-1H-inden-4-yl]-3-oxopropanoyl-CoA <-> NAD(+) + 3-[(3aS,4S,5R,7aS)-5-hydroxy-7a-methyl-1-oxo-octahydro-1H-inden-4-yl]-3-hydroxypropanoyl-CoA | intracellular | 1.1.1.35 | MetaCyc_GH1M_1294_MONOMER | -
MNXR22344_i | H2O + (2E)-3-[(3aS,4S,5R,7aS)-5-hydroxy-7a-methyl-1-oxo-octahydro-1H-inden-4-yl]prop-2-enoyl-CoA <-> 3-[(3aS,4S,5R,7aS)-5-hydroxy-7a-methyl-1-oxo-octahydro-1H-inden-4-yl]-3-hydroxypropanoyl-CoA | intracellular | 4.2.1.- | - | -
MNXR62610_i | H(+) + NADH(2-) + 3-oxodecanoyl-CoA <-> (S)-3-hydroxydecanoyl-CoA + NAD(+) | intracellular | 1.1.1.35 | - | -
MNXR62629_i | H(+) + NADH(2-) + 3-oxohexanoyl-CoA <-> (S)-3-hydroxyhexanoyl-CoA + NAD(+) | intracellular | 1.1.1.35 | - | -
MNXR21331_i | H(+) + NADH(2-) + 4-hydroxybenzoyl-acetyl-CoA <-> 3-(4-hydroxyphenyl)-3-hydroxy-propionyl-CoA + NAD(+) | intracellular | 1.1.1.35 | MetaCyc_GH1M_1294_MONOMER | -
MNXR62429_i | H(+) + NADH(2-) + acetoacetyl-CoA <-> (S)-3-hydroxybutanoyl-CoA(4-) + NAD(+) | intracellular | 1.1.1.35 | - | -
MNXR22324_i | H(+) + NADH(2-) + 3,22-dioxochol-4-en-24-oyl-CoA <-> NAD(+) + 22-hydroxy-3-oxochol-4-en-24-oyl-CoA | intracellular | 1.1.1.35 | MetaCyc_GH1M_1294_MONOMER | -
MNXR55961_i: ATP:3'-dephospho-CoA 5-triphosphoribosyltransferase | adenine + 2'-(5''-triphosphoribosyl)-3'-dephospho-CoA <-> ATP + 3'-dephospho-CoA(2-) | intracellular | 2.7.8.25 | MetaCyc_GH1M_685_MONOMER | -
MNXR21667_i | 5'-chloro-5'-deoxyadenosine + phosphate <-> 5-chloro-5-deoxyribose 1-phosphate + adenine | intracellular | 2.4.2.1 | MetaCyc_GH1M_1305_MONOMER | -
MNXR21687_i | 5'-deoxy-5'-fluoroadenosine + phosphate <-> 5-fluoro-5-deoxy-D-ribose-1-phosphate + adenine | intracellular | 2.4.2.1 | MetaCyc_GH1M_1305_MONOMER | -
MNXR21688_i | 5-fluoro-5-deoxy-D-ribose-1-phosphate <-> 5-fluoro-5-deoxy-d-ribulose-1-phosphate | intracellular | 5.3.1.- | - | -
MNXR21689_i | fluoroacetaldehyde + glycerone phosphate <-> 5-fluoro-5-deoxy-d-ribulose-1-phosphate | intracellular | - | - | -
MNXR24028_i | H2O + arsenite(1-) + an oxidized glutaredoxin <-> a reduced glutaredoxin + arsenate(2-) | intracellular | 1.20.4.1 | MetaCyc_GH1M_2412_MONOMER or MetaCyc_GH1M_2413_MONOMER or MetaCyc_GH1M_478_MONOMER or MetaCyc_GH1M_1054_MONOMER | -
MNXR20655_i | 2 glutathione + an oxidized glutaredoxin <-> glutathione disulfide(2-) + a reduced glutaredoxin | intracellular | 1.8.4.- | - | -
MNXR37677_i | purine ribonucleoside + arsenate(2-) <-> ribose-1-arsenate + purine nucleobase | intracellular | 2.4.2.1 | MetaCyc_GH1M_1305_MONOMER | -
RXN-14029 | a purine 2'-deoxyribonucleoside: + phosphate <-> purine nucleobase + 2-deoxy-alpha-D-ribose 1-phosphate(2-) | intracellular | - | MetaCyc_GH1M_1305_MONOMER | -
MNXR37237_i | purine ribonucleoside + phosphate <-> alpha-D-ribose 1-phosphate(2-) + purine nucleobase | intracellular | 2.4.2.1 | MetaCyc_GH1M_1305_MONOMER | -
MNXR62083_i | H(+) + pyrimidine nucleoside + phosphate <-> alpha-D-ribose 1-phosphate(2-) + pyrimidine nucleobase | intracellular | 2.4.2.2 | MetaCyc_GH1M_1304_MONOMER | -
MNXR62751_i | H2O + a [lipoyl-carrier protein] N6-lipoyl-L-lysine <-> lipoate + lipoylprotein | intracellular | 3.5.1.- | - | -
MNXR24114_i | H(+) + an apo glycine-cleavage complex H protein + lipoate + ATP <-> diphosphate(3-) + AMP + a [glycine-cleavage complex H protein] N6-lipoyl-L-lysine | intracellular | 2.7.7.63 | MetaCyc_GH1M_896_MONOMER or MetaCyc_GH1M_1460_MONOMER | -
MNXR62752_i | a [lipoyl-carrier protein] N6-lipoyl-L-lysine + glycine cleavage system lipoyl carrier <-> a [glycine-cleavage complex H protein] N6-lipoyl-L-lysine + lipoylprotein | intracellular | 2.3.1.200 | - | -
MNXR62758_i | AMP + a [glycine-cleavage complex H protein] N6-lipoyl-L-lysine <-> an apo glycine-cleavage complex H protein + lipoyl-AMP(1-) | intracellular | 2.7.7.63 | MetaCyc_GH1M_896_MONOMER | -
MNXR63595_i | AMP + a [lipoyl-carrier protein] N6-lipoyl-L-lysine <-> lipoyl-AMP(1-) + lipoylprotein | intracellular | 2.7.7.63 | MetaCyc_GH1M_896_MONOMER or MetaCyc_GH1M_1460_MONOMER | -
MNXR63932_i | H(+) + a 1,2-diacylglycerol-3-phosphate + CTP(3-) <-> diphosphate(3-) + a CDP-2,3,4-saturated-diacylglycerol | intracellular | 2.7.7.41 | MetaCyc_GH1M_2052_MONOMER | -
MNXR61616_i | 2 H(+) + a citrate lyase apo-[acyl-carrier protein] + 2'-(5''-triphosphoribosyl)-3'-dephospho-CoA <-> diphosphate(3-) + a citrate lyase holo-[acyl-carrier protein] | intracellular | 2.7.7.61 | MetaCyc_GH1M_685_MONOMER | -
MNXR24017_i | diphosphate(3-) + a carboxy-adenylated-[ThiS sulfur-carrier protein] <-> a ThiS sulfur-carrier protein + ATP | intracellular | 2.7.7.73 | - | -
MNXR24802_i | 2-iminoacetate + 1-deoxy-D-xylulose 5-phosphate(2-) + a thiocarboxy-adenylated-[ThiS-Protein] <-> a ThiS sulfur-carrier protein + 2 H2O + (R,Z)- 2-(2-carboxy-4-methylthiazol-5(2H)-ylidene)ethyl phosphate | intracellular | 2.8.1.10 | - | -
MNXR63945_i | H(+) + diphosphate(3-) + GTP <-> H(+) + guanosine 3'-diphosphate 5'-triphosphate + H2O | intracellular | 3.1.7.2 | MetaCyc_GH1M_2083_MONOMER | -
MNXR63935_i | Dimethylallyl diphosphate + polynucleotide <-> diphosphate(3-) + a tRNA containing N6-dimethylallyladenosine | intracellular | 2.5.1.75 | MetaCyc_GH1M_225_MONOMER | -
MNXR63196_i | 2 H(+) + diphosphate(3-) + AMP + a [tRNAIle2]-2-lysidine34 <-> a [tRNAIle2]-cytidine34 + ATP + L-lysinium(1+) | intracellular | 6.3.4.19 | MetaCyc_GH1M_1501_MONOMER | -
MNXR24137_i | uracil + an AP(apurinic or apyrimidinic) site created by glycosylic bond cleavage <-> a DNA with uracil | intracellular | 3.2.2.27 | MetaCyc_GH1M_471_MONOMER or MetaCyc_GH1M_681_MONOMER or MetaCyc_GH1M_1687_MONOMER | -
MNXR19362_i: S-Adenosyl-L-methionine:unsaturated-phospholipid methyltransferase (cyclizing) | H(+) + S-adenosyl-L-homocysteine + a phospholipid cyclopropane fatty acid <-> a phospholipid olefinic fatty acid + S-adenosyl-L-methionine | intracellular | 2.1.1.79 | MetaCyc_GH1M_1321_MONOMER | -
MNXR19359_i: R02961 | H(+) + DNA-6-Methyl-Amino-Purines + S-adenosyl-L-homocysteine <-> DNA-Adenines + S-adenosyl-L-methionine | intracellular | 2.1.1.72 | MetaCyc_GH1M_216_MONOMER or MetaCyc_GH1M_542_MONOMER or MetaCyc_GH1M_1747_MONOMER or MetaCyc_GH1M_1865_MONOMER or MetaCyc_GH1M_2270_MONOMER | -
RXN-13826 | precorrin-7: C44H52N4O14 + S-adenosyl-L-methionine <-> precorrin-8X(7-) + S-adenosyl-L-homocysteine + 2 H(+) | intracellular | - | MetaCyc_GH1M_948_MONOMER | -
MNXR32575_i | H2O + uroporphyrinogen III(8-) <-> hydroxymethylbilane | intracellular | 4.2.1.75 | MetaCyc_GH1M_926_MONOMER | -
MNXR37222_i | 4 H(+) + H2O + 4 porphobilinogen(1-) <-> 4 H(+) + 4 NH4(+) + hydroxymethylbilane | intracellular | 2.5.1.61 | MetaCyc_GH1M_932_MONOMER | -
MNXR14767_i: Cystathionine L-homocysteine-lyase (deaminating) | H2O + cystathionine <-> homocysteine zwitterion + NH4(+) + pyruvate | intracellular | 4.4.1.8 | HMPREF0538_21498 | -
MNXR2930_i | H(+) + 2 L-methionine zwitterion <-> S-methyl-L-methionine zwitterion + homocysteine zwitterion | intracellular | 2.1.1.10 | MetaCyc_GH1M_80_MONOMER | -
MNXR24226_i | H(+) + NH4(+) <-> NH4(+) | intracellular | - | - | -
MNXR62931_i | H(+) + 2-iminoacetate + H2O <-> NH4(+) + glyoxylate | intracellular | 1.4.3.19 | - | -
MNXR21398_i | H(+) + H2O + undecaprenyldiphospho-N-acetyl-(N-acetylglucosaminyl)muramoyl-L-alanyl-D-isoglutaminyl-L-lysyl-D-alanyl-D-alanine <-> H(+) + undecaprenyldiphosphonato-N-acetyl-(N-acetylglucosaminyl)muramoyl-L-alanyl-gamma-D-glutamyl-L-lysyl-D-alanyl-D-alanine + NH4(+) | intracellular | - | - | -
MNXR21402_i | N-acetylmuramoyl-L-alanyl-D-isoglutaminyl-N-(β-D-asparatyl)-L-lysyl-D-alanine-diphosphoundecaprenyl-N-acetylglucosamine + NH4(+) <-> N-acetylmuramoyl-L-alanyl-D-isoglutaminyl-N-(β-D-asparaginyl)-L-lysyl-D-alanine-diphosphoundecaprenyl-N-acetylglucosamine + H2O | intracellular | - | - | -
MNXR62355_i | H(+) + a peptidoglycan dimer (tetrapeptide) + Undecaprenyl diphosphate <-> 2 N-acetylmuramoyl-L-alanyl-D-isoglutaminyl-N-(β-D-asparaginyl)-L-lysyl-D-alanine-diphosphoundecaprenyl-N-acetylglucosamine | intracellular | 2.4.1.129 | - | -
MNXR21404_i | H(+) + N-acetylmuramoyl-L-alanyl-D-glutamyl-L-lysyl-D-alanine-diphosphoundecaprenyl-N-acetylglucosamine + NH4(+) <-> H(+) + N-acetylmuramoyl-L-alanyl-D-isoglutaminyl-L-lysyl-D-alanyl-diphosphoundecaprenyl-N-acetylglucosamine + H2O | intracellular | - | - | -
MNXR21403_i | H(+) + N-acetylmuramoyl-L-alanyl-D-isoglutaminyl-N-(β-D-asparatyl)-L-lysyl-D-alanine-diphosphoundecaprenyl-N-acetylglucosamine + ADP + phosphate <-> N-acetylmuramoyl-L-alanyl-D-isoglutaminyl-L-lysyl-D-alanyl-diphosphoundecaprenyl-N-acetylglucosamine + ATP + D-aspartate(1-) | intracellular | 6.3.1.12 | - | -
MNXR1067_i: R07641 | 2 H(+) + carbamoyl phosphate(2-) + 2 ADP + phosphate <-> NH4(+) + 2 ATP + bicarbonate | intracellular | 6.3.4.16, 6.3.5.5 | MetaCyc_GH1M_1276_MONOMER or MetaCyc_GH1M_1277_MONOMER or MetaCyc_GH1M_2309_MONOMER or MetaCyc_GH1M_2310_MONOMER | -
MNXR6776_i | oxaloacetate + phosphate <-> bicarbonate + phosphoenolpyruvate | intracellular | 4.1.1.31 | - | -
MNXR61852_i | H(+) + ADP + phosphate + malonyl-CoA <-> acetyl-CoA(4-) + ATP + bicarbonate | intracellular | 6.4.1.2 | MetaCyc_GH1M_7_MONOMER or MetaCyc_GH1M_8_MONOMER or MetaCyc_GH1M_11_MONOMER | -
MNXR20175_i | H(+) + a carboxylated-biotinylated [BCCP dimer] + ADP + phosphate <-> ATP + bicarbonate + a biotinylated [BCCP dimer] | intracellular | 6.3.4.14 | MetaCyc_GH1M_9_MONOMER | -
MNXR22800_i | 2 a biotinylated [BCCP monomer] <-> a biotinylated [BCCP dimer] | intracellular | - | - | -
MNXR63875_i | a biotinylated [BCCP dimer] + malonyl-CoA <-> a carboxylated-biotinylated [BCCP dimer] + acetyl-CoA(4-) | intracellular | 6.4.1.2 | MetaCyc_GH1M_7_MONOMER or MetaCyc_GH1M_8_MONOMER or MetaCyc_GH1M_11_MONOMER | -
MNXR63000_i | H(+) + CoA + H2O + N-acetylglutaminylglutamine <-> acetyl-CoA(4-) + 2 L-glutamine zwitterion | intracellular | - | - | -
MNXR22346_i | H2O + 3-[(3aS,4S,5R,7aS)-5-hydroxy-7a-methyl-1-oxo-octahydro-1H-inden-4-yl]-3-oxopropanoyl-CoA <-> H(+) + 3-[(3aS,4S,5R,7aS)-5-hydroxy-7a-methyl-1-oxo-octahydro-1H-indene-4-carboxylate + acetyl-CoA(4-) | intracellular | 3.1.2.- | - | -
MNXR8812_i: acetyl-CoA:phosphinothricin N-acetyltransferase | H(+) + CoA + N-acetylphosphinatothricinate(2-) <-> acetyl-CoA(4-) + phosphinothricin(1-) | intracellular | 2.3.1.183 | MetaCyc_GH1M_1185_MONOMER or MetaCyc_GH1M_2156_MONOMER | -
MNXR61984_i | H2O + acetyl-CoA(4-) + acetoacetyl-CoA <-> H(+) + CoA + (3S)-3-hydroxy-3-methylglutaryl-CoA(5-) | intracellular | 2.3.3.10 | MetaCyc_GH1M_2039_MONOMER | -
MNXR37180_i | CoA + 1-O-acetylmaltose <-> acetyl-CoA(4-) + beta-maltose | intracellular | 2.3.1.79 | MetaCyc_GH1M_1160_MONOMER or MetaCyc_GH1M_1711_MONOMER or MetaCyc_GH1M_1781_MONOMER or MetaCyc_GH1M_1782_MONOMER | -
MNXR37183_i | beta-D-glucose + beta-D-glucose 1-phosphate(2-) <-> beta-maltose + phosphate | intracellular | 2.4.1.8 | MetaCyc_GH1M_1245_MONOMER | -
MNXR39730_i | beta-D-glucose + alpha-maltotetraose <-> alpha-maltotriose + beta-maltose | intracellular | 2.4.1.25 | - | -
MNXR39720_i | H2O + alpha-maltotriose <-> beta-maltose + alpha-D-glucose | intracellular | 3.2.1.20 | MetaCyc_GH1M_51_MONOMER | -
MNXR62020_i | H2O + alpha-D-glucose <-> alpha-D-glucose + alpha-D-glucose | intracellular | 3.2.1.20 | MetaCyc_GH1M_51_MONOMER | -
MNXR14493_i | H2O + alpha-maltose <-> 2 alpha-D-glucose | intracellular | 3.2.1.107, 3.2.1.20, 3.2.1.22, 3.2.1.48, 3.2.1.84 | MetaCyc_GH1M_51_MONOMER | -
MNXR39737_i | alpha-maltotriose + alpha-D-glucose 1-phosphate(2-) <-> alpha-maltotetraose + phosphate | intracellular | 2.4.1.1 | - | -
MNXR63884_i | H2O + limit dextrin <-> alpha-maltotetraose + a debranched limit dextrin | intracellular | 3.2.1.33 | - | -
MNXR63001_i | L-glutamate + N-acetylglutaminylglutamine amide <-> L-glutamine zwitterion + N-acetylglutaminylglutamine | intracellular | - | MetaCyc_GH1M_1149_MONOMER or MetaCyc_GH1M_1253_MONOMER | -
MNXR1539_i: Phosphoenolpyruvate:glycerone phosphotransferase | pyruvate + glycerone phosphate <-> glycerone + phosphoenolpyruvate | intracellular | 2.7.1.121 | MetaCyc_GH1M_1751_MONOMER | -
MNXR61613_i | pyruvate + 3'-phospho-L-histidine <-> a [protein]-L-histidine + phosphoenolpyruvate | intracellular | 2.7.3.9 | MetaCyc_GH1M_374_MONOMER or MetaCyc_GH1M_1751_MONOMER | -
MNXR62005_i | 3'-phospho-L-histidine + alpha-lactose <-> lactose 6-phosphate + a [protein]-L-histidine | intracellular | 2.7.1.69 | MetaCyc_GH1M_889_MONOMER or MetaCyc_GH1M_1469_MONOMER | -
MNXR61950_i | H2O + a [protein]-L-histidine + D-fructofuranose 1-phosphate(2-) <-> keto-D-fructose + 3'-phospho-L-histidine | intracellular | 2.7.1.69 | MetaCyc_GH1M_889_MONOMER or MetaCyc_GH1M_1469_MONOMER | -
MNXR37417_i | H(+) + ADP + beta-D-fructofuranose 6-phosphate(2-) <-> keto-D-fructose + ATP | intracellular | 2.7.1.4 | MetaCyc_GH1M_2282_MONOMER | -
MNXR61610_i | sucrose + 3'-phospho-L-histidine <-> a [protein]-L-histidine + sugar phosphate | intracellular | 2.7.1.69 | MetaCyc_GH1M_889_MONOMER or MetaCyc_GH1M_1469_MONOMER | -
MNXR19579_i | H(+) + a protein N-phospho-L-histidine + ADP <-> ATP + a [protein]-L-histidine | intracellular | 2.7.13.3 | MetaCyc_GH1M_252_MONOMER or MetaCyc_GH1M_477_MONOMER or MetaCyc_GH1M_822_MONOMER or MetaCyc_GH1M_1020_MONOMER or MetaCyc_GH1M_1162_MONOMER or MetaCyc_GH1M_1250_MONOMER or MetaCyc_GH1M_1309_MONOMER or MetaCyc_GH1M_1709_MONOMER or MetaCyc_GH1M_2279_MONOMER or MetaCyc_GH1M_2280_MONOMER | -
MNXR59188_i: Sugar-phosphate phosphohydrolase | H2O + sugar phosphate <-> sucrose + phosphate | intracellular | 3.1.3.23 | MetaCyc_GH1M_1850_MONOMER | -
MNXR63190_i | sucrose + 1(F)-beta-D-fructosylsucrose <-> sucrose + 6G-kestotriose | intracellular | 2.4.1.- | - | -
MNXR63189_i | 2 1(F)-beta-D-fructosylsucrose <-> sucrose + 1,1-kestotetraose | intracellular | 2.4.1.100 | - | -
MNXR63188_i | beta-D-glucose + 1(F)-beta-D-fructosylsucrose <-> sucrose | intracellular | 2.4.1.99 | - | -
MNXR37171_i | beta-D-glucose + fructan <-> fructan + sucrose | intracellular | 2.4.1.10 | MetaCyc_GH1M_23_MONOMER | -
MNXR63685_i | sucrose + 6-kestotriose <-> 6,6-kestotetraose + beta-D-glucose | intracellular | 2.4.1.10 | - | -
MNXR59713_i: 3-Ketolactose galactohydrolase | H2O + 3'-ketolactose <-> beta-D-glucose + 3-keto-beta-D-galactose | intracellular | 3.2.1.23 | MetaCyc_GH1M_152_MONOMER or MetaCyc_GH1M_1561_MONOMER or MetaCyc_GH1M_1562_MONOMER | -
MNXR61892_i | H2O + alpha-lactose <-> beta-D-glucose + beta-D-galactose | intracellular | 3.2.1.108, 3.2.1.23 | MetaCyc_GH1M_152_MONOMER or MetaCyc_GH1M_1561_MONOMER or MetaCyc_GH1M_1562_MONOMER | -
MNXR63192_i | beta-D-glucose + 1,6-kestotetraose <-> sucrose + 1(F)-beta-D-fructosylsucrose | intracellular | 2.4.1.10 | MetaCyc_GH1M_23_MONOMER | -
MNXR63191_i | beta-D-glucose + 6-kestotriose <-> 2 sucrose | intracellular | 2.4.1.10 | MetaCyc_GH1M_23_MONOMER | -
MNXR20123_i | H2O + beta-melibiose <-> beta-D-glucose + alpha-D-galactose | intracellular | 3.2.1.22 | MetaCyc_GH1M_564_MONOMER or MetaCyc_GH1M_2284_MONOMER | -
MNXR61839_i | H2O + 6-phosphonato-beta-D-glucosyl-(1->4)-D-glucose(2-) <-> beta-D-glucose + beta-D-glucose 6-phosphate(2-) | intracellular | 3.2.1.86 | MetaCyc_GH1M_2178_MONOMER | -
MNXR63976_i | H2O + methyl β-D-glucoside 6-phosphate <-> methanol + beta-D-glucose 6-phosphate(2-) | intracellular | 3.2.1.86 | MetaCyc_GH1M_2178_MONOMER | -
MNXR62209_i | H2O + methyl (-)-jasmonate <-> H(+) + methanol + jasmonate | intracellular | 3.1.1.1 | MetaCyc_GH1M_1683_MONOMER | -
MNXR24752_i | H(+) + methanol + salicylate <-> methyl salicylate + H2O | intracellular | 3.1.1.1 | MetaCyc_GH1M_1683_MONOMER | -
MNXR21002_i | H(+) + methanol + indole-3-acetate <-> methyl indole-3-acetate + H2O | intracellular | 3.1.1.1 | MetaCyc_GH1M_1683_MONOMER | -
MNXR8754_i | beta-D-galactose <-> alpha-D-galactose | intracellular | 5.1.3.3, 5.1.3.- | MetaCyc_GH1M_706_MONOMER or MetaCyc_GH1M_2146_MONOMER | -
MNXR20373_i | H(+) + alpha-D-galactose 1-phosphate(2-) + ADP <-> ATP + alpha-D-galactose | intracellular | 2.7.1.6 | MetaCyc_GH1M_1009_MONOMER | -
MNXR21524_i | stachyose + H2O <-> alpha-D-galactose + raffinose | intracellular | 3.2.1.22 | MetaCyc_GH1M_564_MONOMER or MetaCyc_GH1M_2284_MONOMER | -
MNXR62547_i | A + alpha-D-galactose <-> H2O + alpha-D-galactoside | intracellular | 3.2.1.22 | MetaCyc_GH1M_564_MONOMER or MetaCyc_GH1M_2284_MONOMER | -
MNXR22118_i | 2 H2O + XLLG xyloglucan oligosaccharide <-> 2 beta-D-galactose + XXXG xyloglucan oligosaccharide | intracellular | 3.2.1.23 | MetaCyc_GH1M_152_MONOMER or MetaCyc_GH1M_1561_MONOMER or MetaCyc_GH1M_1562_MONOMER | -
MNXR22117_i | H2O + XLXG xyloglucan oligosaccharide <-> beta-D-galactose + XXXG xyloglucan oligosaccharide | intracellular | 3.2.1.23 | MetaCyc_GH1M_152_MONOMER or MetaCyc_GH1M_1561_MONOMER or MetaCyc_GH1M_1562_MONOMER | -
MNXR22116_i | H2O + XXLG xyloglucan oligosaccharide <-> beta-D-galactose + XXXG xyloglucan oligosaccharide | intracellular | 3.2.1.23 | MetaCyc_GH1M_152_MONOMER or MetaCyc_GH1M_1561_MONOMER or MetaCyc_GH1M_1562_MONOMER | -
MNXR61701_i | H2O + a beta-D-galactoside <-> beta-D-galactose + a non galactosylated galactose acceptor | intracellular | 3.2.1.23 | MetaCyc_GH1M_152_MONOMER or MetaCyc_GH1M_1561_MONOMER or MetaCyc_GH1M_1562_MONOMER | -
MNXR37249_i | H2O + 4-aminoimidazole <-> 2 H(+) + NH4(+) + 4-imidazolone | intracellular | 3.5.4.8 | - | -
MNXR37275_i | H(+) + H2O + 4-imidazolone <-> N-formimidoylglycine zwitterion | intracellular | 3.5.2.- | - | -
MNXR24109_i | H2O + [tRNAArg2]-adenosine34 <-> NH4(+) + [tRNAArg2]-inosine34 | intracellular | 3.5.4.- | MetaCyc_GH1M_1599_MONOMER | -
MNXR61525_i | undecaprenyldiphosphonato-N-acetyl-(N-acetylglucosaminyl)muramoyl-L-alanyl-gamma-D-glutamyl-L-lysyl-D-alanyl-D-alanine + peptidoglycan <-> peptidoglycan + Undecaprenyl diphosphate | intracellular | 2.4.1.129 | MetaCyc_GH1M_2298_MONOMER | -
MNXR61806_i | H2O + peptidoglycan <-> N-acetylmuramate + a peptide | intracellular | 3.4.24.32, 3.5.1.28 | MetaCyc_GH1M_445_MONOMER or MetaCyc_GH1M_587_MONOMER or MetaCyc_GH1M_1047_MONOMER | -
MNXR61809_i | H2O + a O-sialoglycoprotein <-> a peptide | intracellular | 3.4.24.57 | MetaCyc_GH1M_1617_MONOMER or MetaCyc_GH1M_1619_MONOMER | -
MNXR61747_i | L-proline + a peptide <-> a L-prolyl peptide + H2O | intracellular | 3.4.11.5 | MetaCyc_GH1M_863_MONOMER | -
MNXR61754_i | H2O + protein polypeptide chain <-> a peptide + dipeptide | intracellular | 3.4.14.11 | MetaCyc_GH1M_862_MONOMER | -
MNXR61746_i | H2O + tripeptide <-> an L-amino acid + dipeptide | intracellular | 3.4.11.4 | MetaCyc_GH1M_2110_MONOMER | -
MNXR36926_i | L-proline + an L-amino acid <-> a dipeptide with proline at carboxy terminal + H2O | intracellular | 3.4.13.9 | MetaCyc_GH1M_204_MONOMER or MetaCyc_GH1M_1854_MONOMER | -
MNXR61742_i | protein polypeptide chain <-> a peptide | intracellular | 3.4.11.15, 3.4.11.20, 3.4.11.21, 3.4.11.3, 3.4.11.6, 3.4.18.1, 3.4.21.-, 3.4.21.1, 3.4.21.10, 3.4.21.100, 3.4.21.102, 3.4.21.103, 3.4.21.106, 3.4.21.107, 3.4.21.108, 3.4.21.109, 3.4.21.112, 3.4.21.117, 3.4.21.118, 3.4.21.12, 3.4.21.19, 3.4.21.2, 3.4.21.20, 3.4.21.25, 3.4.21.26, 3.4.21.3, 3.4.21.34, 3.4.21.35, 3.4.21.36, 3.4.21.37, 3.4.21.39, 3.4.21.4, 3.4.21.48, 3.4.21.49, 3.4.21.50, 3.4.21.53, 3.4.21.57, 3.4.21.59, 3.4.21.61, 3.4.21.62, 3.4.21.63, 3.4.21.64, 3.4.21.65, 3.4.21.66, 3.4.21.67, 3.4.21.70, 3.4.21.71, 3.4.21.76, 3.4.21.78, 3.4.21.79, 3.4.21.80, 3.4.21.81, 3.4.21.82, 3.4.21.90, 3.4.21.91, 3.4.21.92, 3.4.21.93, 3.4.21.94, 3.4.21.96, 3.4.21.97, 3.4.21.99, 3.4.22.1, 3.4.22.10, 3.4.22.15, 3.4.22.16, 3.4.22.2, 3.4.22.25, 3.4.22.27, 3.4.22.3, 3.4.22.30, 3.4.22.31, 3.4.22.32, 3.4.22.33, 3.4.22.34, 3.4.22.35, 3.4.22.37, 3.4.22.38, 3.4.22.39, 3.4.22.41, 3.4.22.42, 3.4.22.43, 3.4.22.44, 3.4.22.46, 3.4.22.47, 3.4.22.48, 3.4.22.50, 3.4.22.51, 3.4.22.52, 3.4.22.6, 3.4.22.67, 3.4.22.7, 3.4.22.8, 3.4.23.1, 3.4.23.12, 3.4.23.16, 3.4.23.18, 3.4.23.19, 3.4.23.2, 3.4.23.20, 3.4.23.21, 3.4.23.22, 3.4.23.23, 3.4.23.24, 3.4.23.25, 3.4.23.26, 3.4.23.28, 3.4.23.29, 3.4.23.3, 3.4.23.30, 3.4.23.31, 3.4.23.32, 3.4.23.34, 3.4.23.40, 3.4.23.41, 3.4.23.42, 3.4.23.44, 3.4.23.47, 3.4.23.49, 3.4.23.5, 3.4.24.1, 3.4.24.11, 3.4.24.12, 3.4.24.15, 3.4.24.17, 3.4.24.18, 3.4.24.20, 3.4.24.21, 3.4.24.22, 3.4.24.23, 3.4.24.24, 3.4.24.25, 3.4.24.26, 3.4.24.27, 3.4.24.28, 3.4.24.29, 3.4.24.30, 3.4.24.31, 3.4.24.33, 3.4.24.34, 3.4.24.35, 3.4.24.36, 3.4.24.37, 3.4.24.38, 3.4.24.39, 3.4.24.40, 3.4.24.41, 3.4.24.42, 3.4.24.43, 3.4.24.44, 3.4.24.45, 3.4.24.46, 3.4.24.47, 3.4.24.48, 3.4.24.49, 3.4.24.50, 3.4.24.51, 3.4.24.52, 3.4.24.53, 3.4.24.54, 3.4.24.6, 3.4.24.60, 3.4.24.61, 3.4.24.62, 3.4.24.63, 3.4.24.65, 3.4.24.66, 3.4.24.67, 3.4.24.69, 3.4.24.72, 3.4.24.73, 3.4.24.74, 3.4.24.78, 3.4.24.81, 3.4.24.83, 3.4.24.85, 3.4.25.1, 5.3.4.1 | MetaCyc_GH1M_1030_MONOMER or MetaCyc_GH1M_2360_MONOMER or MetaCyc_GH1M_1223_MONOMER or MetaCyc_GH1M_2354_MONOMER or MetaCyc_GH1M_1996_MONOMER or MetaCyc_GH1M_377_MONOMER or MetaCyc_GH1M_1674_MONOMER | -
MNXR61786_i | H2O + a peptide with a leader sequence <-> a leader sequence + a peptide | intracellular | 3.4.21.89 | MetaCyc_GH1M_1186_MONOMER | -
MNXR61744_i | H2O + a protein with N-terminal methionine <-> L-methionine zwitterion + a peptide | intracellular | 3.4.11.18 | MetaCyc_GH1M_425_MONOMER | -
MNXR63596_i | thioredoxin + a protein-L-methionine-(S)-S-oxide <-> thioredoxin disulfide + H2O + L-methionine zwitterion | intracellular | 1.8.4.11 | MetaCyc_GH1M_217_MONOMER | -
MNXR61474_i | thioredoxin + a protein-L-methionine-(R)-S-oxide <-> thioredoxin disulfide + H2O + L-methionine zwitterion | intracellular | 1.8.4.12 | MetaCyc_GH1M_1415_MONOMER | -
MNXR3501_i: L-methionine:thioredoxin-disulfide S-oxidoreductase [L-methionine (R)-S-oxide-forming] | thioredoxin + L-methionine (R)-S-oxide zwitterion <-> thioredoxin disulfide + H2O + L-methionine zwitterion | intracellular | 1.8.4.14 | MetaCyc_GH1M_1415_MONOMER | -
MNXR7457_i: 2'-Deoxyribonucleoside diphosphate:oxidized-thioredoxin 2'-oxidoreductase | thioredoxin + ribonucleoside diphosphate <-> thioredoxin disulfide + H2O + 2'-deoxyribonucleoside diphosphate | intracellular | 1.17.4.1 | MetaCyc_GH1M_991_MONOMER or MetaCyc_GH1M_1596_MONOMER or MetaCyc_GH1M_1597_MONOMER | -
MNXR64198_i | thioredoxin <-> thioredoxin disulfide + 2 e(-) | intracellular | - | - | -
MNXR64195_i | a prenyl-P-P-GlcNAc-ManNAc-P-Gro-(P-Gro)m-(Glc)n + peptidoglycan <-> a peptidoglycan-P-GlcNAc-ManNAc-P-Gro-(P-Gro)m(Glc)n + ditrans,octacis-undecaprenyl phosphate | intracellular | 2.7.8.- | - | -
MNXR61617_i | UMP(2-) + α-D-galactosyl-diphosphoundecaprenol <-> ditrans,octacis-undecaprenyl phosphate + UDP-alpha-D-galactose | intracellular | 2.7.8.6 | MetaCyc_GH1M_415_MONOMER | -
MNXR39721_i: UDP-N-acetyl-D-glucosamine:undecaprenyl-phosphate N-acetyl-D-glucosamine phosphotransferase | UDP-N-acetyl-alpha-D-glucosamine(2-) + ditrans,octacis-undecaprenyl phosphate <-> N-acetyl-D-glucosaminyldiphospho-ditrans,octacis-undecaprenol + UMP(2-) | intracellular | 2.7.8.33 | MetaCyc_GH1M_1938_MONOMER | -
RXN-14025 | UMP(2-) + H2O <-> uridine + phosphate | intracellular | - | - | -
MNXR14429_i | H(+) + 2 H(+) + UMP(2-) + 2 phosphate <-> UTP (3-) + 2 H2O | intracellular | 3.1.3.2, 3.6.1.29, 3.6.1.5 | - | -
MNXR24364_i | H2O + an oxidized flavodoxin + dUTP(3-) <-> UTP (3-) + a reduced flavodoxin | intracellular | - | - | -
MNXR24363_i | H2O + dCTP(3-) + an oxidized flavodoxin <-> a reduced flavodoxin + CTP(3-) | intracellular | - | - | -
MNXR24365_i | H2O + dATP + an oxidized flavodoxin <-> ATP + a reduced flavodoxin | intracellular | - | - | -
MNXR9881_i | 2 H2O + CTP(3-) <-> H(+) + 2 H(+) + CMP + 2 phosphate | intracellular | 3.6.1.5 | - | -
MNXR62269_i | UDP-N-acetylmuramoyl-L-alanyl-D-glutamyl-6-carboxy-L-lysyl-D-alanyl-D-alanine + trans,octacis-decaprenyl phosphate <-> N-acetylmuramoyl-pentapeptide-diphospho-decaprenol + UMP(2-) | intracellular | 2.7.8.- | MetaCyc_GH1M_1938_MONOMER | -
MNXR62270_i | H(+) + N-acetylglucosamine--N-acetylmuramyl-(pentapeptide) pyrophosphoryl-decaprenol + UDP <-> N-acetylmuramoyl-pentapeptide-diphospho-decaprenol + UDP-N-acetyl-alpha-D-glucosamine(2-) | intracellular | 2.4.1.227 | MetaCyc_GH1M_1940_MONOMER | -
MNXR62354_i | H(+) + N-acetylmuramoyl-L-alanyl-D-glutamyl-L-lysyl-D-alanine-diphosphoundecaprenyl-N-acetylglucosamine + UDP <-> N-acetylmuramoyl-L-alanyl-γ-D-glutamyl-L-lysyl- D-alanyl-diphosphoundecaprenol + UDP-N-acetyl-alpha-D-glucosamine(2-) | intracellular | 2.4.1.227 | MetaCyc_GH1M_1940_MONOMER | -
MNXR37391_i | ditrans,octacis-undecaprenyl phosphate + UDP-N-acetylmuramoyl-L-alanyl-γ-D-glutamyl-L-lysyl-D-alanine <-> N-acetylmuramoyl-L-alanyl-γ-D-glutamyl-L-lysyl- D-alanyl-diphosphoundecaprenol + UMP(2-) | intracellular | 2.7.8.13 | MetaCyc_GH1M_1938_MONOMER | -
MNXR36198_i | UDP-N-acetylmuramoyl-L-alanyl-gamma-D-glutamyl-L-lysyl-D-alanyl-D-alanine(3-) + ditrans,octacis-undecaprenyl phosphate <-> undecaprenyldiphosphonato-N-acetylmuramoyl-L-alanyl-D-gamma-glutamyl-L-lysyl-D-alanyl-D-alanine + UMP(2-) | intracellular | 2.7.8.13 | MetaCyc_GH1M_1938_MONOMER | -
MNXR56891_i: UDP-N-acetyl-D-mannosamine:N-acetyl-beta-D-glucosaminyldiphosphoundecaprenol beta-1,4-N-acetylmannosaminyltransferase | H(+) + UDP + N-acetyl-beta-D-mannosaminyl-(1->4)-N-acetyl-D-glucosaminyl undecaprenyl diphosphate <-> N-acetyl-D-glucosaminyldiphospho-ditrans,octacis-undecaprenol + UDP-N-acetyl-alpha-D-mannosamine | intracellular | 2.4.1.187 | - | -
MNXR61699_i | H2O + peptidoglycan <-> N-acetyl-D-glucosamine + a peptidoglycan with cleaved N-acetyl-glucosamine | intracellular | 3.2.1.17 | MetaCyc_GH1M_527_MONOMER or MetaCyc_GH1M_2222_MONOMER | -
MNXR62358_i | H(+) + a peptidoglycan with D,D cross-link (E. faecium) + 4 D-alanine zwitterion + Undecaprenyl diphosphate <-> 2 a peptidoglycan dimer (E. faeciums) + 3 H2O | intracellular | 3.4.16.4 | MetaCyc_GH1M_710_MONOMER or MetaCyc_GH1M_1096_MONOMER or MetaCyc_GH1M_2140_MONOMER | -
MNXR62357_i | H(+) + a peptidoglycan dimer (E. faeciums) + Undecaprenyl diphosphate <-> 2 N-acetylmuramoyl-L-alanyl-D-isoglutaminyl-N-(β-D-asparaginyl)-L-lysyl-D-alanyl-D-alanine-diphosphoundecaprenyl-N-acetylglucosamine | intracellular | 2.4.1.129 | - | -
MNXR62348_i | a peptidoglycan dimer (meso-diaminopimelate containing) + 2 H2O <-> a peptidoglycan with D,D cross-links (meso-diaminopimelate containing) + 2 D-alanine zwitterion + Undecaprenyl diphosphate | intracellular | 3.4.16.4 | MetaCyc_GH1M_710_MONOMER or MetaCyc_GH1M_1096_MONOMER or MetaCyc_GH1M_2140_MONOMER | -